One carbon pool by folate - Streptococcus pyogenes NZ131 (serotype M49)
KEGG pathway soz00670
Organism: Streptococcus pyogenes NZ131 (serotype M49) (Prokaryotes > Bacteria > Bacilli > Streptococcus)
The steps and any description are KEGG's general ones. This genome's genes are matched to them by orthology.
Class: Metabolism > Metabolism of cofactors and vitamins

## C1-unit interconversion, prokaryotes (module M00140, complete in this genome)
Step 1: Tetrahydrofolate <=> 5,10-Methylenetetrahydrofolate. 5,10-Methylenetetrahydrofolate + Glycine + H2O <=> Tetrahydrofolate + L-Serine (R00945, EC 2.1.2.1). Catalysed by glycine hydroxymethyltransferase: Spy49_0898.
Step 2: 5,10-Methylenetetrahydrofolate <=> 5,10-Methenyltetrahydrofolate. 5,10-Methylenetetrahydrofolate + NADP+ <=> 5,10-Methenyltetrahydrofolate + NADPH (R01220, EC 1.5.1.5). Catalysed by methylenetetrahydrofolate dehydrogenase (NADP+) / methenyltetrahydrofolate cyclohydrolase: folD (Spy49_1158c).
Step 3: 5,10-Methenyltetrahydrofolate <=> 10-Formyltetrahydrofolate. 5,10-Methenyltetrahydrofolate + H2O <=> 10-Formyltetrahydrofolate + H+ (R01655, EC 3.5.4.9). Catalysed by methylenetetrahydrofolate dehydrogenase (NADP+) / methenyltetrahydrofolate cyclohydrolase: folD; methenyltetrahydrofolate cyclohydrolase: Spy49_1726.
Step 4: 10-Formyltetrahydrofolate <=> Tetrahydrofolate. Tetrahydrofolate + Formate + ATP <=> ADP + Orthophosphate + 10-Formyltetrahydrofolate (R00943, EC 6.3.4.3). Catalysed by formate--tetrahydrofolate ligase: fhs1 (Spy49_0959c), fhs2 (Spy49_1727).

## Further reactions
- 5,10-Methylenetetrahydrofolate <=> Dihydrofolate. dUMP + 5,10-Methylenetetrahydrofolate <=> Dihydrofolate + dTMP (R02101, EC 2.1.1.45). Catalysed by thymidylate synthase: thyA (Spy49_0696).
- Dihydrofolate <=> Tetrahydrofolate. Tetrahydrofolate + NAD+ <=> Dihydrofolate + NADH + H+ (R00936, EC 1.5.1.3). Catalysed by dihydrofolate reductase: dyr (Spy49_0697).
- Dihydrofolate <=> Tetrahydrofolate. Tetrahydrofolate + NADP+ <=> Dihydrofolate + NADPH + H+ (R00939, EC 1.5.1.3). Catalysed by dihydrofolate reductase: dyr.
- Folinic acid => 5,10-Methenyltetrahydrofolate. ATP + Folinic acid + H+ <=> ADP + Orthophosphate + 5,10-Methenyltetrahydrofolate (R02301, EC 6.3.3.2). Catalysed by glutamate formiminotransferase / 5-formyltetrahydrofolate cyclo-ligase: Spy49_1725.
- 5-Formiminotetrahydrofolate <=> Tetrahydrofolate. 5-Formiminotetrahydrofolate + L-Glutamate <=> Tetrahydrofolate + N-Formimino-L-glutamate (R02287, EC 2.1.2.5). Catalysed by glutamate formiminotransferase / 5-formyltetrahydrofolate cyclo-ligase: Spy49_1725.
- 5,10-Methenyltetrahydrofolate => Tetrahydrofolate. 5'-Phosphoribosylglycinamide + 5,10-Methenyltetrahydrofolate + H2O <=> 5'-Phosphoribosyl-N-formylglycinamide + Tetrahydrofolate (R04326, EC 2.1.2.2). Catalysed by phosphoribosylglycinamide formyltransferase 1: purN (Spy49_0024).
- Folinic acid => Tetrahydrofolate. Folinic acid + L-Glutamate <=> Tetrahydrofolate + N-Formyl-L-glutamate (R03189, EC 2.1.2.5). Catalysed by glutamate formiminotransferase / 5-formyltetrahydrofolate cyclo-ligase: Spy49_1725.
- 10-Formyltetrahydrofolate => Tetrahydrofolate. L-Methionyl-tRNA + 10-Formyltetrahydrofolate <=> Tetrahydrofolate + N-Formylmethionyl-tRNA (R03940, EC 2.1.2.9). Catalysed by methionyl-tRNA formyltransferase: fmt (Spy49_1261c).
- 10-Formyltetrahydrofolate <=> Tetrahydrofolate. 10-Formyltetrahydrofolate + 5'-Phosphoribosylglycinamide <=> Tetrahydrofolate + 5'-Phosphoribosyl-N-formylglycinamide (R04325, EC 2.1.2.2). Catalysed by phosphoribosylglycinamide formyltransferase 1: purN.
- 10-Formyltetrahydrofolate <=> Tetrahydrofolate. 10-Formyltetrahydrofolate + 1-(5'-Phosphoribosyl)-5-amino-4-imidazolecarboxamide <=> Tetrahydrofolate + 1-(5'-Phosphoribosyl)-5-formamido-4-imidazolecarboxamide (R04560, EC 2.1.2.3). Catalysed by phosphoribosylaminoimidazolecarboxamide formyltransferase / IMP cyclohydrolase: purH (Spy49_0025).
- Folate => Tetrahydrofolate. Tetrahydrofolate + 2 NAD+ <=> Folate + 2 NADH + 2 H+ (R00937, EC 1.5.1.3). Catalysed by dihydrofolate reductase: dyr.
- Folate => Tetrahydrofolate. Tetrahydrofolate + 2 NADP+ <=> Folate + 2 NADPH + 2 H+ (R00940, EC 1.5.1.3). Catalysed by dihydrofolate reductase: dyr.
- Folate <=> Dihydrofolate. Dihydrofolate + NAD+ <=> Folate + NADH + H+ (R02235, EC 1.5.1.3). Catalysed by dihydrofolate reductase: dyr.
- Folate <=> Dihydrofolate. Dihydrofolate + NADP+ <=> Folate + NADPH + H+ (R02236, EC 1.5.1.3). Catalysed by dihydrofolate reductase: dyr.

## Modules complete in this genome
- C1-unit interconversion, prokaryotes (M00140)
